Organism: Homo sapiens

Associated metabolites:
TG(20:3(5Z,8Z,11Z)/18:4(6Z,9Z,12Z,15Z)/18:3(6Z,9Z,12Z)) (PMID 22342675); TG(20:3(5Z,8Z,11Z)/18:4(6Z,9Z,12Z,15Z)/20:2n6) (PMID 22342675); TG(20:3(5Z,8Z,11Z)/18:4(6Z,9Z,12Z,15Z)/20:3n6) (PMID 22342675); TG(20:3(5Z,8Z,11Z)/18:4(6Z,9Z,12Z,15Z)/20:4(5Z,8Z,11Z,14Z)) (PMID 22342675); TG(20:3(5Z,8Z,11Z)/18:4(6Z,9Z,12Z,15Z)/22:2(13Z,16Z)) (PMID 22342675); TG(20:3(5Z,8Z,11Z)/18:4(6Z,9Z,12Z,15Z)/22:4(7Z,10Z,13Z,16Z)) (PMID 22342675); TG(20:3(5Z,8Z,11Z)/18:4(6Z,9Z,12Z,15Z)/22:5(4Z,7Z,10Z,13Z,16Z)) (PMID 22342675); TG(20:3(5Z,8Z,11Z)/18:4(6Z,9Z,12Z,15Z)/18:3(9Z,12Z,15Z)) (PMID 22342675); TG(20:3(5Z,8Z,11Z)/18:4(6Z,9Z,12Z,15Z)/18:4(6Z,9Z,12Z,15Z)) (PMID 22342675); TG(20:3(5Z,8Z,11Z)/18:4(6Z,9Z,12Z,15Z)/20:4(8Z,11Z,14Z,17Z)) (PMID 22342675); TG(20:3(5Z,8Z,11Z)/18:4(6Z,9Z,12Z,15Z)/20:5(5Z,8Z,11Z,14Z,17Z)) (PMID 22342675); TG(20:3(5Z,8Z,11Z)/18:4(6Z,9Z,12Z,15Z)/22:5(7Z,10Z,13Z,16Z,19Z)) (PMID 22342675); TG(20:3(5Z,8Z,11Z)/18:4(6Z,9Z,12Z,15Z)/22:6(4Z,7Z,10Z,13Z,16Z,19Z)) (PMID 22342675); TG(20:3(5Z,8Z,11Z)/18:4(6Z,9Z,12Z,15Z)/O-18:0) (PMID 22342675); TG(20:3(5Z,8Z,11Z)/20:4(8Z,11Z,14Z,17Z)/20:3(5Z,8Z,11Z)) (PMID 22342675); TG(20:3(5Z,8Z,11Z)/20:4(8Z,11Z,14Z,17Z)/22:1(13Z)) (PMID 22342675); TG(20:3(5Z,8Z,11Z)/20:4(8Z,11Z,14Z,17Z)/24:1(15Z)) (PMID 22342675); TG(20:3(5Z,8Z,11Z)/20:4(8Z,11Z,14Z,17Z)/18:2(9Z,12Z)) (PMID 22342675); TG(20:3(5Z,8Z,11Z)/20:4(8Z,11Z,14Z,17Z)/18:3(6Z,9Z,12Z)) (PMID 22342675); TG(20:3(5Z,8Z,11Z)/20:4(8Z,11Z,14Z,17Z)/20:2n6) (PMID 22342675); TG(20:3(5Z,8Z,11Z)/20:4(8Z,11Z,14Z,17Z)/20:3n6) (PMID 22342675); TG(20:3(5Z,8Z,11Z)/20:4(8Z,11Z,14Z,17Z)/20:4(5Z,8Z,11Z,14Z)) (PMID 22342675); TG(20:3(5Z,8Z,11Z)/20:4(8Z,11Z,14Z,17Z)/22:2(13Z,16Z)) (PMID 22342675); TG(20:3(5Z,8Z,11Z)/20:4(8Z,11Z,14Z,17Z)/22:4(7Z,10Z,13Z,16Z)) (PMID 22342675); TG(20:3(5Z,8Z,11Z)/20:4(8Z,11Z,14Z,17Z)/22:5(4Z,7Z,10Z,13Z,16Z)) (PMID 22342675); TG(20:3(5Z,8Z,11Z)/20:4(8Z,11Z,14Z,17Z)/18:3(9Z,12Z,15Z)) (PMID 22342675); TG(20:3(5Z,8Z,11Z)/20:4(8Z,11Z,14Z,17Z)/18:4(6Z,9Z,12Z,15Z)) (PMID 22342675); TG(20:3(5Z,8Z,11Z)/20:4(8Z,11Z,14Z,17Z)/20:4(8Z,11Z,14Z,17Z)) (PMID 22342675); TG(20:3(5Z,8Z,11Z)/20:4(8Z,11Z,14Z,17Z)/20:5(5Z,8Z,11Z,14Z,17Z)) (PMID 22342675); TG(20:3(5Z,8Z,11Z)/20:4(8Z,11Z,14Z,17Z)/22:5(7Z,10Z,13Z,16Z,19Z)) (PMID 22342675); TG(20:3(5Z,8Z,11Z)/20:4(8Z,11Z,14Z,17Z)/22:6(4Z,7Z,10Z,13Z,16Z,19Z)) (PMID 22342675); TG(20:3(5Z,8Z,11Z)/20:4(8Z,11Z,14Z,17Z)/O-18:0) (PMID 22342675); TG(20:3(5Z,8Z,11Z)/20:5(5Z,8Z,11Z,14Z,17Z)/20:3(5Z,8Z,11Z)) (PMID 22342675); TG(20:3(5Z,8Z,11Z)/20:5(5Z,8Z,11Z,14Z,17Z)/22:1(13Z)) (PMID 22342675); TG(20:3(5Z,8Z,11Z)/20:5(5Z,8Z,11Z,14Z,17Z)/24:1(15Z)) (PMID 22342675); TG(20:3(5Z,8Z,11Z)/20:5(5Z,8Z,11Z,14Z,17Z)/18:2(9Z,12Z)) (PMID 22342675); TG(20:3(5Z,8Z,11Z)/20:5(5Z,8Z,11Z,14Z,17Z)/18:3(6Z,9Z,12Z)) (PMID 22342675); TG(20:3(5Z,8Z,11Z)/20:5(5Z,8Z,11Z,14Z,17Z)/20:2n6) (PMID 22342675); TG(20:3(5Z,8Z,11Z)/20:5(5Z,8Z,11Z,14Z,17Z)/20:3n6) (PMID 22342675); TG(20:3(5Z,8Z,11Z)/20:5(5Z,8Z,11Z,14Z,17Z)/20:4(5Z,8Z,11Z,14Z)) (PMID 22342675); TG(20:3(5Z,8Z,11Z)/20:5(5Z,8Z,11Z,14Z,17Z)/22:2(13Z,16Z)) (PMID 22342675); TG(20:3(5Z,8Z,11Z)/20:5(5Z,8Z,11Z,14Z,17Z)/22:4(7Z,10Z,13Z,16Z)) (PMID 22342675); TG(20:3(5Z,8Z,11Z)/20:5(5Z,8Z,11Z,14Z,17Z)/22:5(4Z,7Z,10Z,13Z,16Z)) (PMID 22342675); TG(20:3(5Z,8Z,11Z)/20:5(5Z,8Z,11Z,14Z,17Z)/18:3(9Z,12Z,15Z)) (PMID 22342675); TG(20:3(5Z,8Z,11Z)/20:5(5Z,8Z,11Z,14Z,17Z)/18:4(6Z,9Z,12Z,15Z)) (PMID 22342675); TG(20:3(5Z,8Z,11Z)/20:5(5Z,8Z,11Z,14Z,17Z)/20:4(8Z,11Z,14Z,17Z)) (PMID 22342675); TG(20:3(5Z,8Z,11Z)/20:5(5Z,8Z,11Z,14Z,17Z)/20:5(5Z,8Z,11Z,14Z,17Z)) (PMID 22342675); TG(20:3(5Z,8Z,11Z)/20:5(5Z,8Z,11Z,14Z,17Z)/22:5(7Z,10Z,13Z,16Z,19Z)) (PMID 22342675); TG(20:3(5Z,8Z,11Z)/20:5(5Z,8Z,11Z,14Z,17Z)/22:6(4Z,7Z,10Z,13Z,16Z,19Z)) (PMID 22342675); TG(20:3(5Z,8Z,11Z)/20:5(5Z,8Z,11Z,14Z,17Z)/O-18:0) (PMID 22342675); TG(20:3(5Z,8Z,11Z)/22:5(7Z,10Z,13Z,16Z,19Z)/20:3(5Z,8Z,11Z)) (PMID 22342675); TG(20:3(5Z,8Z,11Z)/22:5(7Z,10Z,13Z,16Z,19Z)/22:1(13Z)) (PMID 22342675); TG(20:3(5Z,8Z,11Z)/22:5(7Z,10Z,13Z,16Z,19Z)/24:1(15Z)) (PMID 22342675); TG(20:3(5Z,8Z,11Z)/22:5(7Z,10Z,13Z,16Z,19Z)/18:2(9Z,12Z)) (PMID 22342675); TG(20:3(5Z,8Z,11Z)/22:5(7Z,10Z,13Z,16Z,19Z)/18:3(6Z,9Z,12Z)) (PMID 22342675); TG(20:3(5Z,8Z,11Z)/22:5(7Z,10Z,13Z,16Z,19Z)/20:2n6) (PMID 22342675); TG(20:3(5Z,8Z,11Z)/22:5(7Z,10Z,13Z,16Z,19Z)/20:3n6) (PMID 22342675); TG(20:3(5Z,8Z,11Z)/22:5(7Z,10Z,13Z,16Z,19Z)/20:4(5Z,8Z,11Z,14Z)) (PMID 22342675); TG(20:3(5Z,8Z,11Z)/22:5(7Z,10Z,13Z,16Z,19Z)/22:2(13Z,16Z)) (PMID 22342675); TG(20:3(5Z,8Z,11Z)/22:5(7Z,10Z,13Z,16Z,19Z)/22:4(7Z,10Z,13Z,16Z)) (PMID 22342675); TG(20:3(5Z,8Z,11Z)/22:5(7Z,10Z,13Z,16Z,19Z)/22:5(4Z,7Z,10Z,13Z,16Z)) (PMID 22342675); TG(20:3(5Z,8Z,11Z)/22:5(7Z,10Z,13Z,16Z,19Z)/18:3(9Z,12Z,15Z)) (PMID 22342675); TG(20:3(5Z,8Z,11Z)/22:5(7Z,10Z,13Z,16Z,19Z)/18:4(6Z,9Z,12Z,15Z)) (PMID 22342675); TG(20:3(5Z,8Z,11Z)/22:5(7Z,10Z,13Z,16Z,19Z)/20:4(8Z,11Z,14Z,17Z)) (PMID 22342675); TG(20:3(5Z,8Z,11Z)/22:5(7Z,10Z,13Z,16Z,19Z)/20:5(5Z,8Z,11Z,14Z,17Z)) (PMID 22342675); TG(20:3(5Z,8Z,11Z)/22:5(7Z,10Z,13Z,16Z,19Z)/22:5(7Z,10Z,13Z,16Z,19Z)) (PMID 22342675); TG(20:3(5Z,8Z,11Z)/22:5(7Z,10Z,13Z,16Z,19Z)/22:6(4Z,7Z,10Z,13Z,16Z,19Z)) (PMID 22342675); TG(20:3(5Z,8Z,11Z)/22:5(7Z,10Z,13Z,16Z,19Z)/O-18:0) (PMID 22342675); TG(20:3(5Z,8Z,11Z)/22:6(4Z,7Z,10Z,13Z,16Z,19Z)/20:3(5Z,8Z,11Z)) (PMID 22342675); TG(20:3(5Z,8Z,11Z)/22:6(4Z,7Z,10Z,13Z,16Z,19Z)/22:1(13Z)) (PMID 22342675); TG(20:3(5Z,8Z,11Z)/22:6(4Z,7Z,10Z,13Z,16Z,19Z)/24:1(15Z)) (PMID 22342675); TG(20:3(5Z,8Z,11Z)/22:6(4Z,7Z,10Z,13Z,16Z,19Z)/18:2(9Z,12Z)) (PMID 22342675); TG(20:3(5Z,8Z,11Z)/22:6(4Z,7Z,10Z,13Z,16Z,19Z)/18:3(6Z,9Z,12Z)) (PMID 22342675); TG(20:3(5Z,8Z,11Z)/22:6(4Z,7Z,10Z,13Z,16Z,19Z)/20:2n6) (PMID 22342675); TG(20:3(5Z,8Z,11Z)/22:6(4Z,7Z,10Z,13Z,16Z,19Z)/20:3n6) (PMID 22342675); TG(20:3(5Z,8Z,11Z)/22:6(4Z,7Z,10Z,13Z,16Z,19Z)/20:4(5Z,8Z,11Z,14Z)) (PMID 22342675); TG(20:3(5Z,8Z,11Z)/22:6(4Z,7Z,10Z,13Z,16Z,19Z)/22:2(13Z,16Z)) (PMID 22342675); TG(20:3(5Z,8Z,11Z)/22:6(4Z,7Z,10Z,13Z,16Z,19Z)/22:4(7Z,10Z,13Z,16Z)) (PMID 22342675); TG(20:3(5Z,8Z,11Z)/22:6(4Z,7Z,10Z,13Z,16Z,19Z)/22:5(4Z,7Z,10Z,13Z,16Z)) (PMID 22342675); TG(20:3(5Z,8Z,11Z)/22:6(4Z,7Z,10Z,13Z,16Z,19Z)/18:3(9Z,12Z,15Z)) (PMID 22342675); TG(20:3(5Z,8Z,11Z)/22:6(4Z,7Z,10Z,13Z,16Z,19Z)/18:4(6Z,9Z,12Z,15Z)) (PMID 22342675); TG(20:3(5Z,8Z,11Z)/22:6(4Z,7Z,10Z,13Z,16Z,19Z)/20:4(8Z,11Z,14Z,17Z)) (PMID 22342675); TG(20:3(5Z,8Z,11Z)/22:6(4Z,7Z,10Z,13Z,16Z,19Z)/20:5(5Z,8Z,11Z,14Z,17Z)) (PMID 22342675); TG(20:3(5Z,8Z,11Z)/22:6(4Z,7Z,10Z,13Z,16Z,19Z)/22:5(7Z,10Z,13Z,16Z,19Z)) (PMID 22342675); TG(20:3(5Z,8Z,11Z)/22:6(4Z,7Z,10Z,13Z,16Z,19Z)/22:6(4Z,7Z,10Z,13Z,16Z,19Z)) (PMID 22342675); TG(20:3(5Z,8Z,11Z)/22:6(4Z,7Z,10Z,13Z,16Z,19Z)/O-18:0) (PMID 22342675); TG(20:3(5Z,8Z,11Z)/O-18:0/20:3(5Z,8Z,11Z)) (PMID 22342675); TG(20:3(5Z,8Z,11Z)/O-18:0/22:1(13Z)) (PMID 22342675); TG(20:3(5Z,8Z,11Z)/O-18:0/24:1(15Z)) (PMID 22342675); TG(20:3(5Z,8Z,11Z)/O-18:0/18:2(9Z,12Z)) (PMID 22342675); TG(20:3(5Z,8Z,11Z)/O-18:0/18:3(6Z,9Z,12Z)) (PMID 22342675); TG(20:3(5Z,8Z,11Z)/O-18:0/20:2n6) (PMID 22342675); TG(20:3(5Z,8Z,11Z)/O-18:0/20:3n6) (PMID 22342675); TG(20:3(5Z,8Z,11Z)/O-18:0/20:4(5Z,8Z,11Z,14Z)) (PMID 22342675); TG(20:3(5Z,8Z,11Z)/O-18:0/22:2(13Z,16Z)) (PMID 22342675); TG(20:3(5Z,8Z,11Z)/O-18:0/22:4(7Z,10Z,13Z,16Z)) (PMID 22342675); TG(20:3(5Z,8Z,11Z)/O-18:0/22:5(4Z,7Z,10Z,13Z,16Z)) (PMID 22342675); TG(20:3(5Z,8Z,11Z)/O-18:0/18:3(9Z,12Z,15Z)) (PMID 22342675); TG(20:3(5Z,8Z,11Z)/O-18:0/18:4(6Z,9Z,12Z,15Z)) (PMID 22342675); TG(20:3(5Z,8Z,11Z)/O-18:0/20:4(8Z,11Z,14Z,17Z)) (PMID 22342675); TG(20:3(5Z,8Z,11Z)/O-18:0/20:5(5Z,8Z,11Z,14Z,17Z)) (PMID 22342675); TG(20:3(5Z,8Z,11Z)/O-18:0/22:5(7Z,10Z,13Z,16Z,19Z)) (PMID 22342675); TG(20:3(5Z,8Z,11Z)/O-18:0/22:6(4Z,7Z,10Z,13Z,16Z,19Z)) (PMID 22342675); TG(22:1(13Z)/14:0/22:1(13Z)) (PMID 22342675); TG(22:1(13Z)/14:0/24:1(15Z)) (PMID 22342675); TG(22:1(13Z)/14:0/18:2(9Z,12Z)) (PMID 22342675); TG(22:1(13Z)/14:0/18:3(6Z,9Z,12Z)) (PMID 22342675); TG(22:1(13Z)/14:0/20:2n6) (PMID 22342675); TG(22:1(13Z)/14:0/20:3n6) (PMID 22342675); TG(22:1(13Z)/14:0/20:4(5Z,8Z,11Z,14Z)) (PMID 22342675); TG(22:1(13Z)/14:0/22:2(13Z,16Z)) (PMID 22342675); TG(22:1(13Z)/14:0/22:4(7Z,10Z,13Z,16Z)) (PMID 22342675); TG(22:1(13Z)/14:0/22:5(4Z,7Z,10Z,13Z,16Z)) (PMID 22342675); TG(22:1(13Z)/14:0/18:3(9Z,12Z,15Z)) (PMID 22342675); TG(22:1(13Z)/14:0/18:4(6Z,9Z,12Z,15Z)) (PMID 22342675); TG(22:1(13Z)/14:0/20:4(8Z,11Z,14Z,17Z)) (PMID 22342675); TG(22:1(13Z)/14:0/20:5(5Z,8Z,11Z,14Z,17Z)) (PMID 22342675); TG(22:1(13Z)/14:0/22:5(7Z,10Z,13Z,16Z,19Z)) (PMID 22342675); TG(22:1(13Z)/14:0/22:6(4Z,7Z,10Z,13Z,16Z,19Z)) (PMID 22342675); TG(22:1(13Z)/14:0/O-18:0) (PMID 22342675); TG(22:1(13Z)/15:0/22:1(13Z)) (PMID 22342675); TG(22:1(13Z)/15:0/24:1(15Z)) (PMID 22342675); TG(22:1(13Z)/15:0/18:2(9Z,12Z)) (PMID 22342675); TG(22:1(13Z)/15:0/18:3(6Z,9Z,12Z)) (PMID 22342675); TG(22:1(13Z)/15:0/20:2n6) (PMID 22342675); TG(22:1(13Z)/15:0/20:3n6) (PMID 22342675); TG(22:1(13Z)/15:0/20:4(5Z,8Z,11Z,14Z)) (PMID 22342675); TG(22:1(13Z)/15:0/22:2(13Z,16Z)) (PMID 22342675); TG(22:1(13Z)/15:0/22:4(7Z,10Z,13Z,16Z)) (PMID 22342675); TG(22:1(13Z)/15:0/22:5(4Z,7Z,10Z,13Z,16Z)) (PMID 22342675); TG(22:1(13Z)/15:0/18:3(9Z,12Z,15Z)) (PMID 22342675); TG(22:1(13Z)/15:0/18:4(6Z,9Z,12Z,15Z)) (PMID 22342675); TG(22:1(13Z)/15:0/20:4(8Z,11Z,14Z,17Z)) (PMID 22342675); TG(22:1(13Z)/15:0/20:5(5Z,8Z,11Z,14Z,17Z)) (PMID 22342675); TG(22:1(13Z)/15:0/22:5(7Z,10Z,13Z,16Z,19Z)) (PMID 22342675); TG(22:1(13Z)/15:0/22:6(4Z,7Z,10Z,13Z,16Z,19Z)) (PMID 22342675); TG(22:1(13Z)/15:0/O-18:0) (PMID 22342675); TG(22:1(13Z)/16:0/22:1(13Z)) (PMID 22342675); TG(22:1(13Z)/16:0/24:1(15Z)) (PMID 22342675); TG(22:1(13Z)/16:0/18:2(9Z,12Z)) (PMID 22342675); TG(22:1(13Z)/16:0/18:3(6Z,9Z,12Z)) (PMID 22342675); TG(22:1(13Z)/16:0/20:2n6) (PMID 22342675); TG(22:1(13Z)/16:0/20:3n6) (PMID 22342675); TG(22:1(13Z)/16:0/20:4(5Z,8Z,11Z,14Z)) (PMID 22342675); TG(22:1(13Z)/16:0/22:2(13Z,16Z)) (PMID 22342675); TG(22:1(13Z)/16:0/22:4(7Z,10Z,13Z,16Z)) (PMID 22342675); TG(22:1(13Z)/16:0/22:5(4Z,7Z,10Z,13Z,16Z)) (PMID 22342675); TG(22:1(13Z)/16:0/18:3(9Z,12Z,15Z)) (PMID 22342675); TG(22:1(13Z)/16:0/18:4(6Z,9Z,12Z,15Z)) (PMID 22342675); TG(22:1(13Z)/16:0/20:4(8Z,11Z,14Z,17Z)) (PMID 22342675); TG(22:1(13Z)/16:0/20:5(5Z,8Z,11Z,14Z,17Z)) (PMID 22342675); TG(22:1(13Z)/16:0/22:5(7Z,10Z,13Z,16Z,19Z)) (PMID 22342675); TG(22:1(13Z)/16:0/22:6(4Z,7Z,10Z,13Z,16Z,19Z)) (PMID 22342675); TG(22:1(13Z)/16:0/O-18:0) (PMID 22342675); TG(22:1(13Z)/18:0/22:1(13Z)) (PMID 22342675); TG(22:1(13Z)/18:0/24:1(15Z)) (PMID 22342675); TG(22:1(13Z)/18:0/18:2(9Z,12Z)) (PMID 22342675); TG(22:1(13Z)/18:0/18:3(6Z,9Z,12Z)) (PMID 22342675); TG(22:1(13Z)/18:0/20:2n6) (PMID 22342675); TG(22:1(13Z)/18:0/20:3n6) (PMID 22342675); TG(22:1(13Z)/18:0/20:4(5Z,8Z,11Z,14Z)) (PMID 22342675); TG(22:1(13Z)/18:0/22:2(13Z,16Z)) (PMID 22342675); TG(22:1(13Z)/18:0/22:4(7Z,10Z,13Z,16Z)) (PMID 22342675); TG(22:1(13Z)/18:0/22:5(4Z,7Z,10Z,13Z,16Z)) (PMID 22342675); TG(22:1(13Z)/18:0/18:3(9Z,12Z,15Z)) (PMID 22342675); TG(22:1(13Z)/18:0/18:4(6Z,9Z,12Z,15Z)) (PMID 22342675); TG(22:1(13Z)/18:0/20:4(8Z,11Z,14Z,17Z)) (PMID 22342675); TG(22:1(13Z)/18:0/20:5(5Z,8Z,11Z,14Z,17Z)) (PMID 22342675); TG(22:1(13Z)/18:0/22:5(7Z,10Z,13Z,16Z,19Z)) (PMID 22342675); TG(22:1(13Z)/18:0/22:6(4Z,7Z,10Z,13Z,16Z,19Z)) (PMID 22342675); TG(22:1(13Z)/18:0/O-18:0) (PMID 22342675); TG(22:1(13Z)/20:0/22:1(13Z)) (PMID 22342675); TG(22:1(13Z)/20:0/24:1(15Z)) (PMID 22342675); TG(22:1(13Z)/20:0/18:2(9Z,12Z)) (PMID 22342675); TG(22:1(13Z)/20:0/18:3(6Z,9Z,12Z)) (PMID 22342675); TG(22:1(13Z)/20:0/20:2n6) (PMID 22342675); TG(22:1(13Z)/20:0/20:3n6) (PMID 22342675); TG(22:1(13Z)/20:0/20:4(5Z,8Z,11Z,14Z)) (PMID 22342675); TG(22:1(13Z)/20:0/22:2(13Z,16Z)) (PMID 22342675); TG(22:1(13Z)/20:0/22:4(7Z,10Z,13Z,16Z)) (PMID 22342675); TG(22:1(13Z)/20:0/22:5(4Z,7Z,10Z,13Z,16Z)) (PMID 22342675); TG(22:1(13Z)/20:0/18:3(9Z,12Z,15Z)) (PMID 22342675); TG(22:1(13Z)/20:0/18:4(6Z,9Z,12Z,15Z)) (PMID 22342675); TG(22:1(13Z)/20:0/20:4(8Z,11Z,14Z,17Z)) (PMID 22342675); TG(22:1(13Z)/20:0/20:5(5Z,8Z,11Z,14Z,17Z)) (PMID 22342675); TG(22:1(13Z)/20:0/22:5(7Z,10Z,13Z,16Z,19Z)) (PMID 22342675); TG(22:1(13Z)/20:0/22:6(4Z,7Z,10Z,13Z,16Z,19Z)) (PMID 22342675); TG(22:1(13Z)/20:0/O-18:0) (PMID 22342675); TG(22:1(13Z)/22:0/22:1(13Z)) (PMID 22342675); TG(22:1(13Z)/22:0/24:1(15Z)) (PMID 22342675); TG(22:1(13Z)/22:0/18:2(9Z,12Z)) (PMID 22342675); TG(22:1(13Z)/22:0/18:3(6Z,9Z,12Z)) (PMID 22342675); TG(22:1(13Z)/22:0/20:2n6) (PMID 22342675); TG(22:1(13Z)/22:0/20:3n6) (PMID 22342675); TG(22:1(13Z)/22:0/20:4(5Z,8Z,11Z,14Z)) (PMID 22342675); TG(22:1(13Z)/22:0/22:2(13Z,16Z)) (PMID 22342675); TG(22:1(13Z)/22:0/22:4(7Z,10Z,13Z,16Z)) (PMID 22342675); TG(22:1(13Z)/22:0/22:5(4Z,7Z,10Z,13Z,16Z)) (PMID 22342675); TG(22:1(13Z)/22:0/18:3(9Z,12Z,15Z)) (PMID 22342675); TG(22:1(13Z)/22:0/18:4(6Z,9Z,12Z,15Z)) (PMID 22342675); TG(22:1(13Z)/22:0/20:4(8Z,11Z,14Z,17Z)) (PMID 22342675); TG(22:1(13Z)/22:0/20:5(5Z,8Z,11Z,14Z,17Z)) (PMID 22342675); TG(22:1(13Z)/22:0/22:5(7Z,10Z,13Z,16Z,19Z)) (PMID 22342675); TG(22:1(13Z)/22:0/22:6(4Z,7Z,10Z,13Z,16Z,19Z)) (PMID 22342675); TG(22:1(13Z)/22:0/O-18:0) (PMID 22342675); TG(22:1(13Z)/24:0/22:1(13Z)) (PMID 22342675); TG(22:1(13Z)/24:0/24:1(15Z)) (PMID 22342675); TG(22:1(13Z)/24:0/18:2(9Z,12Z)) (PMID 22342675); TG(22:1(13Z)/24:0/18:3(6Z,9Z,12Z)) (PMID 22342675); TG(22:1(13Z)/24:0/20:2n6) (PMID 22342675); TG(22:1(13Z)/24:0/20:3n6) (PMID 22342675); TG(22:1(13Z)/24:0/20:4(5Z,8Z,11Z,14Z)) (PMID 22342675); TG(22:1(13Z)/24:0/22:2(13Z,16Z)) (PMID 22342675); TG(22:1(13Z)/24:0/22:4(7Z,10Z,13Z,16Z)) (PMID 22342675); TG(22:1(13Z)/24:0/22:5(4Z,7Z,10Z,13Z,16Z)) (PMID 22342675); TG(22:1(13Z)/24:0/18:3(9Z,12Z,15Z)) (PMID 22342675); TG(22:1(13Z)/24:0/18:4(6Z,9Z,12Z,15Z)) (PMID 22342675); TG(22:1(13Z)/24:0/20:4(8Z,11Z,14Z,17Z)) (PMID 22342675); TG(22:1(13Z)/24:0/20:5(5Z,8Z,11Z,14Z,17Z)) (PMID 22342675); TG(22:1(13Z)/24:0/22:5(7Z,10Z,13Z,16Z,19Z)) (PMID 22342675); TG(22:1(13Z)/24:0/22:6(4Z,7Z,10Z,13Z,16Z,19Z)) (PMID 22342675); TG(22:1(13Z)/24:0/O-18:0) (PMID 22342675); TG(22:1(13Z)/14:1(9Z)/22:1(13Z)) (PMID 22342675); TG(22:1(13Z)/14:1(9Z)/24:1(15Z)) (PMID 22342675); TG(22:1(13Z)/14:1(9Z)/18:2(9Z,12Z)) (PMID 22342675); TG(22:1(13Z)/14:1(9Z)/18:3(6Z,9Z,12Z)) (PMID 22342675); TG(22:1(13Z)/14:1(9Z)/20:2n6) (PMID 22342675); TG(22:1(13Z)/14:1(9Z)/20:3n6) (PMID 22342675); TG(22:1(13Z)/14:1(9Z)/20:4(5Z,8Z,11Z,14Z)) (PMID 22342675); TG(22:1(13Z)/14:1(9Z)/22:2(13Z,16Z)) (PMID 22342675); TG(22:1(13Z)/14:1(9Z)/22:4(7Z,10Z,13Z,16Z)) (PMID 22342675); TG(22:1(13Z)/14:1(9Z)/22:5(4Z,7Z,10Z,13Z,16Z)) (PMID 22342675); TG(22:1(13Z)/14:1(9Z)/18:3(9Z,12Z,15Z)) (PMID 22342675); TG(22:1(13Z)/14:1(9Z)/18:4(6Z,9Z,12Z,15Z)) (PMID 22342675); TG(22:1(13Z)/14:1(9Z)/20:4(8Z,11Z,14Z,17Z)) (PMID 22342675); TG(22:1(13Z)/14:1(9Z)/20:5(5Z,8Z,11Z,14Z,17Z)) (PMID 22342675); TG(22:1(13Z)/14:1(9Z)/22:5(7Z,10Z,13Z,16Z,19Z)) (PMID 22342675); TG(22:1(13Z)/14:1(9Z)/22:6(4Z,7Z,10Z,13Z,16Z,19Z)) (PMID 22342675); TG(22:1(13Z)/14:1(9Z)/O-18:0) (PMID 22342675); TG(22:1(13Z)/16:1(9Z)/22:1(13Z)) (PMID 22342675); TG(22:1(13Z)/16:1(9Z)/24:1(15Z)) (PMID 22342675); TG(22:1(13Z)/16:1(9Z)/18:2(9Z,12Z)) (PMID 22342675); TG(22:1(13Z)/16:1(9Z)/18:3(6Z,9Z,12Z)) (PMID 22342675); TG(22:1(13Z)/16:1(9Z)/20:2n6) (PMID 22342675); TG(22:1(13Z)/16:1(9Z)/20:3n6) (PMID 22342675); TG(22:1(13Z)/16:1(9Z)/20:4(5Z,8Z,11Z,14Z)) (PMID 22342675); TG(22:1(13Z)/16:1(9Z)/22:2(13Z,16Z)) (PMID 22342675); TG(22:1(13Z)/16:1(9Z)/22:4(7Z,10Z,13Z,16Z)) (PMID 22342675); TG(22:1(13Z)/16:1(9Z)/22:5(4Z,7Z,10Z,13Z,16Z)) (PMID 22342675); TG(22:1(13Z)/16:1(9Z)/18:3(9Z,12Z,15Z)) (PMID 22342675); TG(22:1(13Z)/16:1(9Z)/18:4(6Z,9Z,12Z,15Z)) (PMID 22342675); TG(22:1(13Z)/16:1(9Z)/20:4(8Z,11Z,14Z,17Z)) (PMID 22342675); TG(22:1(13Z)/16:1(9Z)/20:5(5Z,8Z,11Z,14Z,17Z)) (PMID 22342675); TG(22:1(13Z)/16:1(9Z)/22:5(7Z,10Z,13Z,16Z,19Z)) (PMID 22342675); TG(22:1(13Z)/16:1(9Z)/22:6(4Z,7Z,10Z,13Z,16Z,19Z)) (PMID 22342675); TG(22:1(13Z)/16:1(9Z)/O-18:0) (PMID 22342675); TG(22:1(13Z)/18:1(11Z)/22:1(13Z)) (PMID 22342675); TG(22:1(13Z)/18:1(11Z)/24:1(15Z)) (PMID 22342675); TG(22:1(13Z)/18:1(11Z)/18:2(9Z,12Z)) (PMID 22342675); TG(22:1(13Z)/18:1(11Z)/18:3(6Z,9Z,12Z)) (PMID 22342675); TG(22:1(13Z)/18:1(11Z)/20:2n6) (PMID 22342675); TG(22:1(13Z)/18:1(11Z)/20:3n6) (PMID 22342675); TG(22:1(13Z)/18:1(11Z)/20:4(5Z,8Z,11Z,14Z)) (PMID 22342675); TG(22:1(13Z)/18:1(11Z)/22:2(13Z,16Z)) (PMID 22342675); TG(22:1(13Z)/18:1(11Z)/22:4(7Z,10Z,13Z,16Z)) (PMID 22342675); TG(22:1(13Z)/18:1(11Z)/22:5(4Z,7Z,10Z,13Z,16Z)) (PMID 22342675); TG(22:1(13Z)/18:1(11Z)/18:3(9Z,12Z,15Z)) (PMID 22342675); TG(22:1(13Z)/18:1(11Z)/18:4(6Z,9Z,12Z,15Z)) (PMID 22342675); TG(22:1(13Z)/18:1(11Z)/20:4(8Z,11Z,14Z,17Z)) (PMID 22342675); TG(22:1(13Z)/18:1(11Z)/20:5(5Z,8Z,11Z,14Z,17Z)) (PMID 22342675); TG(22:1(13Z)/18:1(11Z)/22:5(7Z,10Z,13Z,16Z,19Z)) (PMID 22342675); TG(22:1(13Z)/18:1(11Z)/22:6(4Z,7Z,10Z,13Z,16Z,19Z)) (PMID 22342675); TG(22:1(13Z)/18:1(11Z)/O-18:0) (PMID 22342675); TG(22:1(13Z)/18:1(9Z)/22:1(13Z)) (PMID 22342675); TG(22:1(13Z)/18:1(9Z)/24:1(15Z)) (PMID 22342675); TG(22:1(13Z)/18:1(9Z)/18:2(9Z,12Z)) (PMID 22342675); TG(22:1(13Z)/18:1(9Z)/18:3(6Z,9Z,12Z)) (PMID 22342675); TG(22:1(13Z)/18:1(9Z)/20:2n6) (PMID 22342675); TG(22:1(13Z)/18:1(9Z)/20:3n6) (PMID 22342675); TG(22:1(13Z)/18:1(9Z)/20:4(5Z,8Z,11Z,14Z)) (PMID 22342675); TG(22:1(13Z)/18:1(9Z)/22:2(13Z,16Z)) (PMID 22342675); TG(22:1(13Z)/18:1(9Z)/22:4(7Z,10Z,13Z,16Z)) (PMID 22342675); TG(22:1(13Z)/18:1(9Z)/22:5(4Z,7Z,10Z,13Z,16Z)) (PMID 22342675); TG(22:1(13Z)/18:1(9Z)/18:3(9Z,12Z,15Z)) (PMID 22342675); TG(22:1(13Z)/18:1(9Z)/18:4(6Z,9Z,12Z,15Z)) (PMID 22342675); TG(22:1(13Z)/18:1(9Z)/20:4(8Z,11Z,14Z,17Z)) (PMID 22342675); TG(22:1(13Z)/18:1(9Z)/20:5(5Z,8Z,11Z,14Z,17Z)) (PMID 22342675); TG(22:1(13Z)/18:1(9Z)/22:5(7Z,10Z,13Z,16Z,19Z)) (PMID 22342675); TG(22:1(13Z)/18:1(9Z)/22:6(4Z,7Z,10Z,13Z,16Z,19Z)) (PMID 22342675); TG(22:1(13Z)/18:1(9Z)/O-18:0) (PMID 22342675); TG(22:1(13Z)/20:1(11Z)/22:1(13Z)) (PMID 22342675); TG(22:1(13Z)/20:1(11Z)/24:1(15Z)) (PMID 22342675); TG(22:1(13Z)/20:1(11Z)/18:2(9Z,12Z)) (PMID 22342675); TG(22:1(13Z)/20:1(11Z)/18:3(6Z,9Z,12Z)) (PMID 22342675); TG(22:1(13Z)/20:1(11Z)/20:2n6) (PMID 22342675); TG(22:1(13Z)/20:1(11Z)/20:3n6) (PMID 22342675); TG(22:1(13Z)/20:1(11Z)/20:4(5Z,8Z,11Z,14Z)) (PMID 22342675); TG(22:1(13Z)/20:1(11Z)/22:2(13Z,16Z)) (PMID 22342675); TG(22:1(13Z)/20:1(11Z)/22:4(7Z,10Z,13Z,16Z)) (PMID 22342675); TG(22:1(13Z)/20:1(11Z)/22:5(4Z,7Z,10Z,13Z,16Z)) (PMID 22342675); TG(22:1(13Z)/20:1(11Z)/18:3(9Z,12Z,15Z)) (PMID 22342675); TG(22:1(13Z)/20:1(11Z)/18:4(6Z,9Z,12Z,15Z)) (PMID 22342675); TG(22:1(13Z)/20:1(11Z)/20:4(8Z,11Z,14Z,17Z)) (PMID 22342675); TG(22:1(13Z)/20:1(11Z)/20:5(5Z,8Z,11Z,14Z,17Z)) (PMID 22342675); TG(22:1(13Z)/20:1(11Z)/22:5(7Z,10Z,13Z,16Z,19Z)) (PMID 22342675); TG(22:1(13Z)/20:1(11Z)/22:6(4Z,7Z,10Z,13Z,16Z,19Z)) (PMID 22342675); TG(22:1(13Z)/20:1(11Z)/O-18:0) (PMID 22342675); TG(22:1(13Z)/20:3(5Z,8Z,11Z)/22:1(13Z)) (PMID 22342675); TG(22:1(13Z)/20:3(5Z,8Z,11Z)/24:1(15Z)) (PMID 22342675); TG(22:1(13Z)/20:3(5Z,8Z,11Z)/18:2(9Z,12Z)) (PMID 22342675); TG(22:1(13Z)/20:3(5Z,8Z,11Z)/18:3(6Z,9Z,12Z)) (PMID 22342675); TG(22:1(13Z)/20:3(5Z,8Z,11Z)/20:2n6) (PMID 22342675); TG(22:1(13Z)/20:3(5Z,8Z,11Z)/20:3n6) (PMID 22342675); TG(22:1(13Z)/20:3(5Z,8Z,11Z)/20:4(5Z,8Z,11Z,14Z)) (PMID 22342675); TG(22:1(13Z)/20:3(5Z,8Z,11Z)/22:2(13Z,16Z)) (PMID 22342675); TG(22:1(13Z)/20:3(5Z,8Z,11Z)/22:4(7Z,10Z,13Z,16Z)) (PMID 22342675); TG(22:1(13Z)/20:3(5Z,8Z,11Z)/22:5(4Z,7Z,10Z,13Z,16Z)) (PMID 22342675); TG(22:1(13Z)/20:3(5Z,8Z,11Z)/18:3(9Z,12Z,15Z)) (PMID 22342675); TG(22:1(13Z)/20:3(5Z,8Z,11Z)/18:4(6Z,9Z,12Z,15Z)) (PMID 22342675); TG(22:1(13Z)/20:3(5Z,8Z,11Z)/20:4(8Z,11Z,14Z,17Z)) (PMID 22342675); TG(22:1(13Z)/20:3(5Z,8Z,11Z)/20:5(5Z,8Z,11Z,14Z,17Z)) (PMID 22342675); TG(22:1(13Z)/20:3(5Z,8Z,11Z)/22:5(7Z,10Z,13Z,16Z,19Z)) (PMID 22342675); TG(22:1(13Z)/20:3(5Z,8Z,11Z)/22:6(4Z,7Z,10Z,13Z,16Z,19Z)) (PMID 22342675); TG(22:1(13Z)/20:3(5Z,8Z,11Z)/O-18:0) (PMID 22342675); Trierucin (PMID 22342675); TG(22:1(13Z)/22:1(13Z)/24:1(15Z)) (PMID 22342675); TG(22:1(13Z)/22:1(13Z)/18:2(9Z,12Z)) (PMID 22342675); TG(22:1(13Z)/22:1(13Z)/18:3(6Z,9Z,12Z)) (PMID 22342675); TG(22:1(13Z)/22:1(13Z)/20:2n6) (PMID 22342675); TG(22:1(13Z)/22:1(13Z)/20:3n6) (PMID 22342675); TG(22:1(13Z)/22:1(13Z)/20:4(5Z,8Z,11Z,14Z)) (PMID 22342675); TG(22:1(13Z)/22:1(13Z)/22:2(13Z,16Z)) (PMID 22342675); TG(22:1(13Z)/22:1(13Z)/22:4(7Z,10Z,13Z,16Z)) (PMID 22342675); TG(22:1(13Z)/22:1(13Z)/22:5(4Z,7Z,10Z,13Z,16Z)) (PMID 22342675); TG(22:1(13Z)/22:1(13Z)/18:3(9Z,12Z,15Z)) (PMID 22342675); TG(22:1(13Z)/22:1(13Z)/18:4(6Z,9Z,12Z,15Z)) (PMID 22342675); TG(22:1(13Z)/22:1(13Z)/20:4(8Z,11Z,14Z,17Z)) (PMID 22342675); TG(22:1(13Z)/22:1(13Z)/20:5(5Z,8Z,11Z,14Z,17Z)) (PMID 22342675); TG(22:1(13Z)/22:1(13Z)/22:5(7Z,10Z,13Z,16Z,19Z)) (PMID 22342675); TG(22:1(13Z)/22:1(13Z)/22:6(4Z,7Z,10Z,13Z,16Z,19Z)) (PMID 22342675); TG(22:1(13Z)/22:1(13Z)/O-18:0) (PMID 22342675); TG(22:1(13Z)/24:1(15Z)/22:1(13Z)) (PMID 22342675); TG(22:1(13Z)/24:1(15Z)/24:1(15Z)) (PMID 22342675); TG(22:1(13Z)/24:1(15Z)/18:2(9Z,12Z)) (PMID 22342675); TG(22:1(13Z)/24:1(15Z)/18:3(6Z,9Z,12Z)) (PMID 22342675); TG(22:1(13Z)/24:1(15Z)/20:2n6) (PMID 22342675); TG(22:1(13Z)/24:1(15Z)/20:3n6) (PMID 22342675); TG(22:1(13Z)/24:1(15Z)/20:4(5Z,8Z,11Z,14Z)) (PMID 22342675); TG(22:1(13Z)/24:1(15Z)/22:2(13Z,16Z)) (PMID 22342675); TG(22:1(13Z)/24:1(15Z)/22:4(7Z,10Z,13Z,16Z)) (PMID 22342675); TG(22:1(13Z)/24:1(15Z)/22:5(4Z,7Z,10Z,13Z,16Z)) (PMID 22342675); TG(22:1(13Z)/24:1(15Z)/18:3(9Z,12Z,15Z)) (PMID 22342675); TG(22:1(13Z)/24:1(15Z)/18:4(6Z,9Z,12Z,15Z)) (PMID 22342675); TG(22:1(13Z)/24:1(15Z)/20:4(8Z,11Z,14Z,17Z)) (PMID 22342675); TG(22:1(13Z)/24:1(15Z)/20:5(5Z,8Z,11Z,14Z,17Z)) (PMID 22342675); TG(22:1(13Z)/24:1(15Z)/22:5(7Z,10Z,13Z,16Z,19Z)) (PMID 22342675); TG(22:1(13Z)/24:1(15Z)/22:6(4Z,7Z,10Z,13Z,16Z,19Z)) (PMID 22342675); TG(22:1(13Z)/24:1(15Z)/O-18:0) (PMID 22342675); TG(22:1(13Z)/18:2(9Z,12Z)/22:1(13Z)) (PMID 22342675); TG(22:1(13Z)/18:2(9Z,12Z)/24:1(15Z)) (PMID 22342675)

Protein: Apolipoprotein B-100 (gene APOB, UniProt P04114, HMDBP02081, locus 2p24-p23); also called Apo B-100, Apo B-48, Apolipoprotein B-48 (part 23 of 36)